Exchange and demand reactions in Lacticaseibacillus casei
Subsystem of Lactobacillus casei KL1-Liu (Tjmoutinho/Lactobacillus), a genome-scale metabolic model of Lacticaseibacillus casei. It holds 105 reactions.

Boundary reactions, extracellular, both ways: H+; L-methionine R-oxide; Pb; Glycine; L-alanylglycine; ala-L-Thr-L; ala-L-glu-L; Salicin; Cd2+; GLUM; D-Fructose; Glycerol-3-phosphate; H2O; Cu2+; D-Mannitol; Cys-Gly; GLCN; NH3; hexanesulfonate; Fe2+; Maltose; Glycerol; Gly-Met; Phosphate; L-Methionine; Choline sulfate; Zn2+; Choline; ala-L-asp-L; Sucrose; Melibiose; ethanesulfonate; Dulcose; Taurine; Gly-Phe; D-Serine; L-Serine; D-Methionine; N-Acetyl-D-glucosamine; Butyro-betaine; Gly-Cys; Ursin; LACT; XAN; Gly-Gln; Riboflavin; Amylotriose; Sorbitol; D-Alanine; Mg; D-Mannose; Thyminose; Isethionate; butanesulfonate; L-Lysine; BET; Gly-Tyr; fe3; Na+; Mn2+; Co2+; ARSENOBETAINE; L-Methionine S-oxide; Hg2+; Ala-Leu; L-Cysteate; gly-asp-L; D-Glucose; MOPS; TRHL; D-Ribose; crotonobetaine; Sulfoacetate; gly-pro-L; Maltohexaose; Gly-Leu; O2; gly-glu-L; methanesulfonate; Ala-Gln; Uracil; L-Glutamine; met-L-ala-L; gly-asn-L; K+; Ala-His; Thiamin; CELB; L-Inositol; CO2; Spermidine; L-Isoleucine; Menaquinone 7; PAN; Cl-; Ca2+; Nicotinamide ribonucleotide; L-Tryptophan; Heme; ocdca; Folate; L-Arginine; L-Valine; Sulfate.

Boundary reactions, cytosol, both ways: Biomass.